# Metabolic pathways - Micrococcus porci (part 5 of 6)
KEGG pathway mpor01100
Organism: Micrococcus porci (Prokaryotes > Bacteria > Actinomycetota > Micrococcus)
Genes are placed on KEGG's reference pathway by orthology. The organism may not use every step.

Further reactions
(4R)-4-Hydroxy-2-oxoglutarate <=> L-erythro-4-Hydroxyglutamate. L-erythro-4-Hydroxyglutamate + 2-Oxoglutarate <=> (4R)-4-Hydroxy-2-oxoglutarate + L-Glutamate (R05052, EC 2.6.1.1). Catalysed by aspartate aminotransferase: KW076_05375.
Glyoxylate <=> Glycolate. Glycolate + Acceptor <=> Glyoxylate + Reduced acceptor (R00476, EC 1.1.99.14). Catalysed by glycolate dehydrogenase FAD-linked subunit: KW076_02465.
Pyridoxine <=> Pyridoxine phosphate. ATP + Pyridoxine <=> ADP + Pyridoxine phosphate (R01909, EC 2.7.1.35). Catalysed by pyridoxine kinase: KW076_00360.
Glycine <=> L-Threonine. L-Threonine <=> Glycine + Acetaldehyde (R00751, EC 4.1.2.48). Catalysed by threonine aldolase: KW076_07560.
Acetate <=> Acetyl adenylate. ATP + Acetate <=> Diphosphate + Acetyl adenylate (R00316, EC 6.2.1.1). Catalysed by acetyl-CoA synthetase: KW076_00445, acs, KW076_12385.
Acetyl adenylate <=> Acetyl-CoA. Acetyl adenylate + CoA <=> AMP + Acetyl-CoA (R00236, EC 6.2.1.1). Catalysed by acetyl-CoA synthetase: KW076_00445, acs, KW076_12385.
Acetaldehyde <=> Acetate. Acetaldehyde + NAD+ + H2O <=> Acetate + NADH + H+ (R00710, EC 1.2.1.3). Catalysed by aldehyde dehydrogenase (NAD+): KW076_01415.
Acetaldehyde <=> Acetate. Acetaldehyde + NADP+ + H2O <=> Acetate + NADPH + H+ (R00711, EC 1.2.1.-). Catalysed by aldehyde dehydrogenase: KW076_02865.
Pyruvate <=> Acetyl-CoA. Pyruvate + CoA + NAD+ <=> Acetyl-CoA + CO2 + NADH + H+ (R00209, EC 1.2.1.104). Catalysed by pyruvate dehydrogenase E1 component: aceE (KW076_09635); dihydrolipoyl dehydrogenase: lpdA; pyruvate dehydrogenase E2 component (dihydrolipoyllysine-residue acetyltransferase): sucB (KW076_07350).
Pyruvate <=> L-Cysteine. L-Cysteine + H2O <=> Hydrogen sulfide + Pyruvate + Ammonia (R00782, EC 4.4.1.1). Catalysed by cystathionine gamma-lyase: KW076_02215.
L-Cystine <=> Thiocysteine. L-Cystine + H2O <=> Pyruvate + Ammonia + Thiocysteine (R02408, EC 4.4.1.1). Catalysed by cystathionine gamma-lyase: KW076_02215.
L-Cysteate <=> 3-Sulfopyruvate. L-Cysteate + 2-Oxoglutarate <=> 3-Sulfopyruvate + L-Glutamate (R02433, EC 2.6.1.1). Catalysed by aspartate aminotransferase: KW076_05375.
D-Alanine <=> D-Alanyl-D-alanine. ATP + 2 D-Alanine <=> ADP + Orthophosphate + D-Alanyl-D-alanine (R01150, EC 6.3.2.4). Catalysed by D-alanine-D-alanine ligase: KW076_09860.
Pyruvate <=> Mercaptopyruvate. Mercaptopyruvate + Thioredoxin <=> Hydrogen sulfide + Pyruvate + Thioredoxin disulfide (R03105, EC 2.8.1.2). Catalysed by thiosulfate/3-mercaptopyruvate sulfurtransferase: KW076_08670, KW076_10365.
Pyruvate <=> Acetate. Pyruvate + Ubiquinone + H2O <=> Acetate + Ubiquinol + CO2 (R03145, EC 1.2.5.1). Catalysed by pyruvate dehydrogenase (quinone): poxB (KW076_00540).
3-Sulfinylpyruvate <=> 3-Sulfino-L-alanine. 3-Sulfino-L-alanine + 2-Oxoglutarate <=> 3-Sulfinylpyruvate + L-Glutamate (R02619, EC 2.6.1.1). Catalysed by aspartate aminotransferase: KW076_05375.
L-Cysteine + [Enzyme]-cysteine <=> [Enzyme]-S-sulfanylcysteine. [Enzyme]-cysteine + L-Cysteine <=> [Enzyme]-S-sulfanylcysteine + L-Alanine (R07460, EC 2.8.1.7). Catalysed by cysteine desulfurase: KW076_06215, KW076_06680.
Mercaptopyruvate <=> L-Cysteine. L-Cysteine + 2-Oxoglutarate <=> Mercaptopyruvate + Glutamate (R00896, EC 2.6.1.1). Catalysed by aspartate aminotransferase: KW076_05375.
Phosphoenolpyruvate <=> Pyruvate. Nucleoside triphosphate + Pyruvate <=> NDP + Phosphoenolpyruvate (R02320, EC 2.7.1.40). Catalysed by pyruvate kinase: KW076_06410, pyk.
Glyoxylate <=> Glycolate. Glycolate + NAD+ <=> Glyoxylate + NADH + H+ (R00717, EC 1.1.1.26). Catalysed by glyoxylate reductase: KW076_01205.
2-Oxoglutarate <=> Succinyl-CoA. 2-Oxoglutarate + CoA + NAD+ <=> Succinyl-CoA + CO2 + NADH + H+ (R08549, EC 1.2.1.105). Catalysed by dihydrolipoyl dehydrogenase: lpdA; multifunctional 2-oxoglutarate metabolism enzyme: KW076_10405.
D-Glutamate <=> D-Glutamine. D-Glutamine + H2O <=> D-Glutamate + Ammonia (R01579, EC 3.5.1.2). Catalysed by glutaminase: glsA, KW076_12115; phosphoribosylformylglycinamidine synthase subunit PurQ / glutaminase: purQ.
Succinate semialdehyde <=> 2,4-Dihydroxyhept-2-enedioate. Succinate semialdehyde + Pyruvate <=> 2,4-Dihydroxyhept-2-enedioate (R01647, EC 4.1.2.52). Catalysed by 4-hydroxy-2-oxoheptanedioate aldolase: KW076_04020.
2-Methylprop-2-enoyl-CoA <=> (S)-3-Hydroxyisobutyryl-CoA. 2-Methylprop-2-enoyl-CoA + H2O <=> (S)-3-Hydroxyisobutyryl-CoA (R04224, EC 4.2.1.17). Catalysed by enoyl-CoA hydratase: KW076_00470; 3-hydroxyacyl-CoA dehydrogenase / enoyl-CoA hydratase / 3-hydroxybutyryl-CoA epimerase: KW076_03685.
(S)-3-Hydroxyisobutyrate <=> (S)-Methylmalonate semialdehyde. (S)-3-Hydroxyisobutyrate + NAD+ <=> (S)-Methylmalonate semialdehyde + NADH + H+ (R05066, EC 1.1.1.31). Catalysed by 3-hydroxyisobutyrate dehydrogenase: mmsB (KW076_00465).
(S)-Methylmalonate semialdehyde <=> Propanoyl-CoA. (S)-Methylmalonate semialdehyde + CoA + NAD+ <=> Propanoyl-CoA + CO2 + NADH + H+ (R00935, EC 1.2.1.27). Catalysed by malonate-semialdehyde dehydrogenase (acetylating) / methylmalonate-semialdehyde dehydrogenase: KW076_00460.
(S)-Methylmalonate semialdehyde <=> Methylmalonate. (S)-Methylmalonate semialdehyde + NAD+ + H2O <=> Methylmalonate + NADH + H+ (R03869, EC 1.2.1.3). Catalysed by aldehyde dehydrogenase (NAD+): KW076_01415.
(S)-Methylmalonate semialdehyde <=> L-3-Aminoisobutanoate. L-3-Aminoisobutanoate + 2-Oxoglutarate <=> (S)-Methylmalonate semialdehyde + L-Glutamate (R04188, EC 2.6.1.22). Catalysed by 4-aminobutyrate aminotransferase / (S)-3-amino-2-methylpropionate transaminase / 5-aminovalerate transaminase: gabT.
2-Methylpropanoyl-CoA <=> [Dihydrolipoyllysine-residue (2-methylpropanoyl)transferase] S-(2-methylpropanoyl)dihydrolipoyllysine. 2-Methylpropanoyl-CoA + Enzyme N6-(dihydrolipoyl)lysine <=> CoA + [Dihydrolipoyllysine-residue (2-methylpropanoyl)transferase] S-(2-methylpropanoyl)dihydrolipoyllysine (R02662, EC 2.3.1.168). Catalysed by 2-oxoisovalerate dehydrogenase E2 component (dihydrolipoyl transacylase): KW076_05120, KW076_10855.
2-Phenylacetamide <=> Phenylacetic acid. 2-Phenylacetamide + H2O <=> Phenylacetic acid + Ammonia (R02540, EC 3.5.1.4). Catalysed by amidase: KW076_01385.
3-Fumarylpyruvate <=> Fumarate + Pyruvate. 3-Fumarylpyruvate + H2O <=> Fumarate + Pyruvate (R01085, EC 3.7.1.5). Catalysed by acylpyruvate hydrolase: KW076_12425.
Itaconate <=> Itaconyl-CoA. ATP + Itaconate + CoA <=> ADP + Orthophosphate + Itaconyl-CoA (R02404, EC 6.2.1.5). Catalysed by succinyl-CoA synthetase alpha subunit: sucD; succinyl-CoA synthetase beta subunit: sucC.
D-Fructose 6-phosphate <=> D-Fructose 1,6-bisphosphate. Diphosphate + D-Fructose 6-phosphate <=> Orthophosphate + D-Fructose 1,6-bisphosphate (R00764, EC 2.7.1.90). Catalysed by ATP-dependent phosphofructokinase / diphosphate-dependent phosphofructokinase: KW076_05350.
GTP <=> Guanosine 3'-diphosphate 5'-triphosphate. ATP + GTP <=> AMP + Guanosine 3'-diphosphate 5'-triphosphate (R00429, EC 2.7.6.5). Catalysed by GTP diphosphokinase / guanosine-3',5'-bis(diphosphate) 3'-diphosphatase: KW076_07615; GTP pyrophosphokinase: KW076_02455.
Guanosine 3'-diphosphate 5'-triphosphate <=> Guanosine 3',5'-bis(diphosphate). Guanosine 3'-diphosphate 5'-triphosphate + H2O <=> Guanosine 3',5'-bis(diphosphate) + Orthophosphate (R03409, EC 3.6.1.11, 3.6.1.40). Catalysed by exopolyphosphatase / guanosine-5'-triphosphate,3'-diphosphate pyrophosphatase: KW076_04975, KW076_11905.
Guanosine 3',5'-bis(diphosphate) <=> GDP. Guanosine 3',5'-bis(diphosphate) + H2O <=> GDP + Diphosphate (R00336, EC 3.1.7.2). Catalysed by GTP diphosphokinase / guanosine-3',5'-bis(diphosphate) 3'-diphosphatase: KW076_07615.
GDP <=> GTP. GTP + Pyruvate <=> GDP + Phosphoenolpyruvate (R00430, EC 2.7.1.40). Catalysed by pyruvate kinase: KW076_06410, pyk.
GTP <=> 3',5'-Cyclic GMP. GTP <=> 3',5'-Cyclic GMP + Diphosphate (R00434, EC 4.6.1.1). Catalysed by adenylate cyclase: KW076_11420.
Guanosine <=> Guanine. Guanosine + H2O <=> Guanine + D-Ribose (R01677, EC 3.2.2.1). Catalysed by purine nucleosidase: KW076_10970.
Guanine <=> GMP. GMP + Diphosphate <=> Guanine + 5-Phospho-alpha-D-ribose 1-diphosphate (R01229, EC 2.4.2.8). Catalysed by hypoxanthine phosphoribosyltransferase: hpt (KW076_01315).
Xanthosine <=> Xanthine. Xanthosine + H2O <=> Xanthine + D-Ribose (R02143, EC 3.2.2.1). Catalysed by purine nucleosidase: KW076_10970.
Xanthine <=> Xanthosine 5'-phosphate. Xanthosine 5'-phosphate + Diphosphate <=> Xanthine + 5-Phospho-alpha-D-ribose 1-diphosphate (R02142, EC 2.4.2.8). Catalysed by hypoxanthine phosphoribosyltransferase: hpt.
Xanthosine 5'-phosphate <=> Xanthosine. Xanthosine 5'-phosphate + H2O <=> Xanthosine + Orthophosphate (R02719, EC 3.1.3.5). Catalysed by 5'-nucleotidase: KW076_00120.
Xanthosine <=> Xanthine. Xanthosine + Orthophosphate <=> Xanthine + alpha-D-Ribose 1-phosphate (R02297, EC 2.4.2.1). Catalysed by purine-nucleoside phosphorylase: KW076_11475.
dGTP <=> dGMP. dGTP + H2O <=> dGMP + Diphosphate (R01855, EC 3.6.1.-). Catalysed by XTP/dITP diphosphohydrolase: rdgB (KW076_10085).
dGTP <=> Deoxyguanosine. dGTP + H2O <=> Deoxyguanosine + Triphosphate (R01856, EC 3.1.5.1). Catalysed by dGTPase: KW076_11265.
Deoxyguanosine <=> dGMP. dGMP + H2O <=> Deoxyguanosine + Orthophosphate (R01968, EC 3.1.3.5). Catalysed by 5'-nucleotidase: KW076_00120.
Deoxyguanosine <=> Guanine. Deoxyguanosine + Orthophosphate <=> Guanine + 2-Deoxy-D-ribose 1-phosphate (R01969, EC 2.4.2.1). Catalysed by purine-nucleoside phosphorylase: KW076_11475.
Dihydrofolate <=> Folate. Dihydrofolate + NAD+ <=> Folate + NADH + H+ (R02235, EC 1.5.1.3). Catalysed by dihydrofolate reductase: KW076_05285.
Folate <=> Tetrahydrofolate. Tetrahydrofolate + 2 NAD+ <=> Folate + 2 NADH + 2 H+ (R00937, EC 1.5.1.3). Catalysed by dihydrofolate reductase: KW076_05285.
Tetrahydrofolate <=> 10-Formyltetrahydrofolate. 10-Formyltetrahydrofolate + H2O <=> Formate + Tetrahydrofolate (R00944, EC 3.5.1.10). Catalysed by formyltetrahydrofolate deformylase: purU (KW076_12080).
Folinic acid <=> 5,10-Methenyltetrahydrofolate. ATP + Folinic acid + H+ <=> ADP + Orthophosphate + 5,10-Methenyltetrahydrofolate (R02301, EC 6.3.3.2). Catalysed by 5-formyltetrahydrofolate cyclo-ligase: KW076_05810.
Tetrahydrofolate <=> 10-Formyltetrahydrofolate. L-Methionyl-tRNA + 10-Formyltetrahydrofolate <=> Tetrahydrofolate + N-Formylmethionyl-tRNA (R03940, EC 2.1.2.9). Catalysed by methionyl-tRNA formyltransferase: KW076_08630.
Tetrahydrofolate <=> 5,10-Methenyltetrahydrofolate. 5'-Phosphoribosylglycinamide + 5,10-Methenyltetrahydrofolate + H2O <=> 5'-Phosphoribosyl-N-formylglycinamide + Tetrahydrofolate (R04326, EC 2.1.2.2). Catalysed by phosphoribosylglycinamide formyltransferase 1: purN.
Folate <=> Tetrahydrofolate. Tetrahydrofolate + 2 NADP+ <=> Folate + 2 NADPH + 2 H+ (R00940, EC 1.5.1.3). Catalysed by dihydrofolate reductase: KW076_05285.
Dihydrofolate <=> Folate. Dihydrofolate + NADP+ <=> Folate + NADPH + H+ (R02236, EC 1.5.1.3). Catalysed by dihydrofolate reductase: KW076_05285.
L-Methionine <=> Methanethiol. O-Acetyl-L-homoserine + Methanethiol <=> L-Methionine + Acetate (R00651, EC 2.5.1.49). Catalysed by O-acetylhomoserine (thiol)-lyase: KW076_00775, KW076_03055, KW076_11345.
Thiosulfate <=> Sulfite. Thiosulfate + Cyanide ion <=> Sulfite + Thiocyanate (R01931, EC 2.8.1.1). Catalysed by thiosulfate/3-mercaptopyruvate sulfurtransferase: KW076_08670, KW076_10365.
Adenylyl sulfate <=> P1,P4-Bis(5'-adenosyl)tetraphosphate. Adenylyl sulfate + ATP <=> Sulfate + P1,P4-Bis(5'-adenosyl)tetraphosphate (R01618, EC 2.7.7.53). Catalysed by ATP adenylyltransferase: KW076_08690.
Adenosine <=> Adenine. Adenosine + H2O <=> Adenine + D-Ribose (R01245, EC 3.2.2.1). Catalysed by purine nucleosidase: KW076_10970.
Adenosine <=> Adenine. Adenosine + Orthophosphate <=> Adenine + alpha-D-Ribose 1-phosphate (R01561, EC 2.4.2.1). Catalysed by purine-nucleoside phosphorylase: KW076_11475; purine-nucleoside/S-methyl-5'-thioadenosine phosphorylase / adenosine deaminase: KW076_07235.
AMP <=> Adenine. AMP + Diphosphate <=> Adenine + 5-Phospho-alpha-D-ribose 1-diphosphate (R00190, EC 2.4.2.7). Catalysed by adenine phosphoribosyltransferase: KW076_09515.
P1,P4-Bis(5'-adenosyl)tetraphosphate <=> ADP. ADP + ATP <=> Orthophosphate + P1,P4-Bis(5'-adenosyl)tetraphosphate (R00126, EC 2.7.7.53). Catalysed by ATP adenylyltransferase: KW076_08690.
ATP <=> 3',5'-Cyclic AMP. ATP <=> 3',5'-Cyclic AMP + Diphosphate (R00089, EC 4.6.1.1). Catalysed by adenylate cyclase: KW076_11420.
dATP <=> dADP. dATP + Pyruvate <=> dADP + Phosphoenolpyruvate (R01138, EC 2.7.1.40). Catalysed by pyruvate kinase: KW076_06410, pyk.
dADP <=> dAMP. ATP + dAMP <=> ADP + dADP (R01547, EC 2.7.4.3). Catalysed by adenylate kinase: KW076_05565.
dAMP <=> Deoxyadenosine. dAMP + H2O <=> Deoxyadenosine + Orthophosphate (R02088, EC 3.1.3.5). Catalysed by 5'-nucleotidase: KW076_00120.
Deoxyadenosine <=> Deoxyinosine. Deoxyadenosine + H2O <=> Deoxyinosine + Ammonia (R02556, EC 3.5.4.4). Catalysed by adenosine deaminase: KW076_11930.
Deoxyadenosine <=> Adenine. Deoxyadenosine + Orthophosphate <=> Adenine + 2-Deoxy-D-ribose 1-phosphate (R02557, EC 2.4.2.1). Catalysed by purine-nucleoside phosphorylase: KW076_11475.
Methanesulfonic acid <=> Sulfite. Methanesulfonic acid + Reduced FMN + Oxygen <=> FMN + Sulfite + H2O + Formaldehyde (R10206, EC 1.14.14.34, 1.14.14.5). Catalysed by FMN reductase: KW076_10580.
1-(5'-Phosphoribosyl)-5-amino-4-imidazolecarboxamide <=> 5-Amino-4-imidazolecarboxyamide. 1-(5'-Phosphoribosyl)-5-amino-4-imidazolecarboxamide + Diphosphate <=> 5-Amino-4-imidazolecarboxyamide + 5-Phospho-alpha-D-ribose 1-diphosphate (R04378, EC 2.4.2.7). Catalysed by adenine phosphoribosyltransferase: KW076_09515.
Inosine <=> Hypoxanthine. Inosine + H2O <=> Hypoxanthine + D-Ribose (R01770, EC 3.2.2.1). Catalysed by purine nucleosidase: KW076_10970.
Hypoxanthine <=> Deoxyinosine. Deoxyinosine + Orthophosphate <=> Hypoxanthine + 2-Deoxy-D-ribose 1-phosphate (R02748, EC 2.4.2.1). Catalysed by purine-nucleoside phosphorylase: KW076_11475.
IMP <=> Hypoxanthine. IMP + Diphosphate <=> Hypoxanthine + 5-Phospho-alpha-D-ribose 1-diphosphate (R01132, EC 2.4.2.8). Catalysed by hypoxanthine phosphoribosyltransferase: hpt.
IMP <=> GMP. IMP + Ammonia + NADP+ <=> GMP + NADPH + H+ (R01134, EC 1.7.1.7). Catalysed by GMP reductase: KW076_10400.
Dimethylallyl diphosphate <=> tRNA containing 6-isopentenyladenosine. Dimethylallyl diphosphate + tRNA adenine <=> Diphosphate + tRNA containing 6-isopentenyladenosine (R01122, EC 2.5.1.75). Catalysed by tRNA dimethylallyltransferase: miaA (KW076_10670).
3-Methyl-2-oxobutanoic acid <=> L-Valine. L-Valine + Pyruvate <=> 3-Methyl-2-oxobutanoic acid + L-Alanine (R01215, EC 2.6.1.66). Catalysed by alanine-synthesizing transaminase: KW076_05845.
3-Methyl-2-oxobutanoic acid <=> [Dihydrolipoyllysine-residue (2-methylpropanoyl)transferase] S-(2-methylpropanoyl)dihydrolipoyllysine. 3-Methyl-2-oxobutanoic acid + Enzyme N6-(lipoyl)lysine <=> [Dihydrolipoyllysine-residue (2-methylpropanoyl)transferase] S-(2-methylpropanoyl)dihydrolipoyllysine + CO2 (R01701, EC 1.2.4.4). Catalysed by 2-oxoisovalerate dehydrogenase E1 component subunit alpha: KW076_05110, KW076_10865; 2-oxoisovalerate dehydrogenase E1 component subunit beta: KW076_05115, KW076_10860.
2-Oxobutanoate <=> 2-(alpha-Hydroxypropyl)thiamine diphosphate. 2-Oxobutanoate + Thiamin diphosphate <=> 2-(alpha-Hydroxypropyl)thiamine diphosphate + CO2 (R10996, EC 1.2.4.4). Catalysed by 2-oxoisovalerate dehydrogenase E1 component subunit alpha: KW076_05110, KW076_10865; 2-oxoisovalerate dehydrogenase E1 component subunit beta: KW076_05115, KW076_10860.
2-(alpha-Hydroxypropyl)thiamine diphosphate <=> Enzyme N6-(S-propyldihydrolipoyl)lysine. 2-(alpha-Hydroxypropyl)thiamine diphosphate + Enzyme N6-(lipoyl)lysine <=> Enzyme N6-(S-propyldihydrolipoyl)lysine + Thiamin diphosphate (R10997, EC 1.2.4.4). Catalysed by 2-oxoisovalerate dehydrogenase E1 component subunit alpha: KW076_05110, KW076_10865; 2-oxoisovalerate dehydrogenase E1 component subunit beta: KW076_05115, KW076_10860.
(S)-3-Methyl-2-oxopentanoic acid <=> [Dihydrolipoyllysine-residue (2-methylpropanoyl)transferase] S-(2-methylbutanoyl)dihydrolipoyllysine. (S)-3-Methyl-2-oxopentanoic acid + Enzyme N6-(lipoyl)lysine <=> [Dihydrolipoyllysine-residue (2-methylpropanoyl)transferase] S-(2-methylbutanoyl)dihydrolipoyllysine + CO2 (R04225, EC 1.2.4.4). Catalysed by 2-oxoisovalerate dehydrogenase E1 component subunit alpha: KW076_05110, KW076_10865; 2-oxoisovalerate dehydrogenase E1 component subunit beta: KW076_05115, KW076_10860.
(S)-2-Methylbutanoyl-CoA <=> [Dihydrolipoyllysine-residue (2-methylpropanoyl)transferase] S-(2-methylbutanoyl)dihydrolipoyllysine. (S)-2-Methylbutanoyl-CoA + Enzyme N6-(dihydrolipoyl)lysine <=> CoA + [Dihydrolipoyllysine-residue (2-methylpropanoyl)transferase] S-(2-methylbutanoyl)dihydrolipoyllysine (R03174, EC 2.3.1.168). Catalysed by 2-oxoisovalerate dehydrogenase E2 component (dihydrolipoyl transacylase): KW076_05120, KW076_10855.
D-Fructose <=> D-Fructose 6-phosphate. ATP + D-Fructose <=> ADP + D-Fructose 6-phosphate (R00760, EC 2.7.1.4). Catalysed by fructokinase: KW076_01500.
D-Fructose 1-phosphate <=> Glycerone phosphate. D-Fructose 1-phosphate <=> Glycerone phosphate + D-Glyceraldehyde (R02568, EC 4.1.2.13). Catalysed by fructose-bisphosphate aldolase, class II: fbaA.
alpha-D-Glucose <=> beta-D-Glucose (R01602, EC 5.1.3.3). Catalysed by aldose 1-epimerase: KW076_11885.
beta-D-Glucose <=> beta-D-Glucose 6-phosphate. ATP + beta-D-Glucose <=> ADP + beta-D-Glucose 6-phosphate (R01600, EC 2.7.1.2). Catalysed by glucokinase: KW076_07120.
beta-D-Glucose <=> beta-D-Glucose 6-phosphate. Polyphosphate + beta-D-Glucose <=> Polyphosphate + beta-D-Glucose 6-phosphate (R02187, EC 2.7.1.63). Catalysed by polyphosphate glucokinase: KW076_07280.
CTP <=> CMP. CTP + H2O <=> CMP + Diphosphate (R00515, EC 3.6.1.-). Catalysed by nucleoside triphosphate pyrophosphatase: KW076_11450.
CMP <=> Cytidine. CMP + H2O <=> Cytidine + Orthophosphate (R00511, EC 3.1.3.5). Catalysed by 5'-nucleotidase: KW076_00120.
Cytidine <=> Uridine. Cytidine + H2O <=> Uridine + Ammonia (R01878, EC 3.5.4.5). Catalysed by cytidine deaminase: KW076_11945.
CMP <=> Cytidine. ATP + Cytidine <=> ADP + CMP (R00513, EC 2.7.1.48). Catalysed by uridine kinase: KW076_08740.
CMP <=> Cytidine. UTP + Cytidine <=> UDP + CMP (R00516). Catalysed by uridine kinase: KW076_08740.
CMP <=> Cytidine. GTP + Cytidine <=> GDP + CMP (R00517, EC 2.7.1.48). Catalysed by uridine kinase: KW076_08740.
CMP <=> Cytidine. dATP + Cytidine <=> dADP + CMP (R01548). Catalysed by uridine kinase: KW076_08740.
CMP <=> Cytidine. dGTP + Cytidine <=> dGDP + CMP (R02091). Catalysed by uridine kinase: KW076_08740.
CMP <=> Cytidine. dCTP + Cytidine <=> dCDP + CMP (R02371). Catalysed by uridine kinase: KW076_08740.
CMP <=> Cytidine. dUTP + Cytidine <=> dUDP + CMP (R02372). Catalysed by uridine kinase: KW076_08740.
CDP <=> CMP. ATP + CMP <=> ADP + CDP (R00512, EC 2.7.4.25). Catalysed by CMP/dCMP kinase: cmk (KW076_07055).
dCTP <=> dUTP. dCTP + H2O <=> dUTP + Ammonia (R02325, EC 3.5.4.13). Catalysed by dCTP deaminase: dcd (KW076_04560).
dUDP <=> dUMP. ATP + dUMP <=> ADP + dUDP (R02098, EC 2.7.4.9). Catalysed by dTMP kinase: tmk.
L-Serine <=> Dehydroalanine. L-Serine <=> Dehydroalanine + H2O (R00590, EC 4.3.1.17). Catalysed by L-serine dehydratase: KW076_00505.
L-Serine <=> L-Cysteine. L-Serine + Hydrogen sulfide <=> L-Cysteine + H2O (R00891, EC 4.2.1.22). Catalysed by cystathionine beta-synthase: KW076_05220.
L-Serine <=> 5,10-Methylenetetrahydromethanopterin. L-Serine + 5,6,7,8-Tetrahydromethanopterin <=> 5,10-Methylenetetrahydromethanopterin + Glycine + H2O (R09099, EC 2.1.2.1). Catalysed by glycine hydroxymethyltransferase: KW076_12065.
Uroporphyrinogen I <=> Coproporphyrinogen I. Uroporphyrinogen I <=> Coproporphyrinogen I + 4 CO2 (R04972, EC 4.1.1.37). Catalysed by uroporphyrinogen decarboxylase: hemE.
Heme <=> Heme O. Heme + H2O + trans,trans-Farnesyl diphosphate <=> Heme O + Diphosphate (R07411, EC 2.5.1.141). Catalysed by heme o synthase: KW076_08310.
Heme O <=> Heme A. Heme O + H2O + 2 Acceptor <=> Heme A + 2 Reduced acceptor (R07412, EC 1.17.99.9). Catalysed by heme a synthase: KW076_08305.
Hydroxyproline <=> L-1-Pyrroline-3-hydroxy-5-carboxylate. Hydroxyproline + NAD+ <=> L-1-Pyrroline-3-hydroxy-5-carboxylate + NADH + H+ (R03291, EC 1.5.1.2). Catalysed by pyrroline-5-carboxylate reductase: proC.
Hydroxyproline <=> L-1-Pyrroline-3-hydroxy-5-carboxylate. Hydroxyproline + NADP+ <=> L-1-Pyrroline-3-hydroxy-5-carboxylate + NADPH + H+ (R03293, EC 1.5.1.2). Catalysed by pyrroline-5-carboxylate reductase: proC.
alpha-D-Ribose 1-phosphate <=> D-Ribose 5-phosphate (R01057, EC 5.4.2.2). Catalysed by phosphoglucomutase: pgm.
UMP <=> UTP. UTP + H2O <=> UMP + Diphosphate (R00662, EC 3.6.1.-). Catalysed by nucleoside triphosphate pyrophosphatase: KW076_11450.
UMP <=> Uridine. UMP + H2O <=> Uridine + Orthophosphate (R00963, EC 3.1.3.5). Catalysed by 5'-nucleotidase: KW076_00120.
UMP <=> Uracil. UMP + Diphosphate <=> Uracil + 5-Phospho-alpha-D-ribose 1-diphosphate (R00966, EC 2.4.2.9). Catalysed by uracil phosphoribosyltransferase: upp (KW076_00200); pyrimidine operon attenuation protein / uracil phosphoribosyltransferase: pyrR (KW076_07740).
UMP <=> Uridine. UTP + Uridine <=> UDP + UMP (R00967). Catalysed by uridine kinase: KW076_08740.
UMP <=> Uridine. GTP + Uridine <=> GDP + UMP (R00968, EC 2.7.1.48). Catalysed by uridine kinase: KW076_08740.
UMP <=> Uridine. ITP + Uridine <=> IDP + UMP (R00970). Catalysed by uridine kinase: KW076_08740.
UMP <=> Uridine. dGTP + Uridine <=> dGDP + UMP (R01880). Catalysed by uridine kinase: KW076_08740.
UMP <=> Uridine. dTTP + Uridine <=> dTDP + UMP (R02097). Catalysed by uridine kinase: KW076_08740.
UMP <=> Uridine. dCTP + Uridine <=> dCDP + UMP (R02327). Catalysed by uridine kinase: KW076_08740.
UMP <=> Uridine. dUTP + Uridine <=> dUDP + UMP (R02332). Catalysed by uridine kinase: KW076_08740.
Thiamin diphosphate <=> Thiamin monophosphate. Thiamin diphosphate + H2O <=> Thiamin monophosphate + Orthophosphate (R00615, EC 3.6.1.-). Catalysed by ribosome biogenesis GTPase / thiamine phosphate phosphatase: KW076_10430.
Thiamin diphosphate <=> Thiamin triphosphate. Thiamin diphosphate + ADP <=> Thiamin triphosphate + AMP (R11319, EC 2.7.4.3). Catalysed by adenylate kinase: KW076_05565.
Inositol 1-phosphate <=> myo-Inositol. Inositol 1-phosphate + H2O <=> myo-Inositol + Orthophosphate (R01185, EC 3.1.3.25). Catalysed by myo-inositol-1(or 4)-monophosphatase: KW076_11405, KW076_12215.
2-Polyprenyl-6-methoxy-1,4-benzoquinone <=> 2-Polyprenyl-3-methyl-6-methoxy-1,4-benzoquinone. 2-Polyprenyl-6-methoxy-1,4-benzoquinone + S-Adenosyl-L-methionine <=> 2-Polyprenyl-3-methyl-6-methoxy-1,4-benzoquinone + S-Adenosyl-L-homocysteine (R08774). Catalysed by demethylmenaquinone methyltransferase / 2-methoxy-6-polyprenyl-1,4-benzoquinol methylase: KW076_02535.
Links Ubiquinol and Ubiquinone. 2 Ubiquinol + Oxygen + 4 H+ <=> 2 Ubiquinone + 2 H2O + 4 H+ (R11325, EC 7.1.1.7). Catalysed by cytochrome bd ubiquinol oxidase subunit I: KW076_07420; cytochrome bd ubiquinol oxidase subunit II: cydB (KW076_07425).
meso-2,6-Diaminoheptanedioate <=> UDP-N-acetylmuramoyl-L-alanyl-gamma-D-glutamyl-meso-2,6-diaminopimelate. ATP + UDP-N-acetylmuramoyl-L-alanyl-D-glutamate + meso-2,6-Diaminoheptanedioate <=> ADP + Orthophosphate + UDP-N-acetylmuramoyl-L-alanyl-gamma-D-glutamyl-meso-2,6-diaminopimelate (R02788, EC 6.3.2.13). Catalysed by UDP-N-acetylmuramoyl-L-alanyl-D-glutamate--2,6-diaminopimelate ligase: murE (KW076_07190).
UDP-N-acetylmuramoyl-L-alanyl-gamma-D-glutamyl-meso-2,6-diaminopimelate <=> UDP-N-acetylmuramoyl-L-alanyl-D-glutamyl-6-carboxy-L-lysyl-D-alanyl-D-alanine. ATP + UDP-N-acetylmuramoyl-L-alanyl-gamma-D-glutamyl-meso-2,6-diaminopimelate + D-Alanyl-D-alanine <=> ADP + Orthophosphate + UDP-N-acetylmuramoyl-L-alanyl-D-glutamyl-6-carboxy-L-lysyl-D-alanyl-D-alanine (R04617, EC 6.3.2.10). Catalysed by UDP-N-acetylmuramoyl-tripeptide--D-alanyl-D-alanine ligase: KW076_07195.
UDP-N-acetylmuramoyl-L-alanyl-D-glutamyl-6-carboxy-L-lysyl-D-alanyl-D-alanine <=> Undecaprenyl-diphospho-N-acetylmuramoyl-L-alanyl-D-glutamyl-meso-2,6-diaminopimeloyl-D-alanyl-D-alanine. UDP-N-acetylmuramoyl-L-alanyl-D-glutamyl-6-carboxy-L-lysyl-D-alanyl-D-alanine + di-trans,poly-cis-Undecaprenyl phosphate <=> UMP + Undecaprenyl-diphospho-N-acetylmuramoyl-L-alanyl-D-glutamyl-meso-2,6-diaminopimeloyl-D-alanyl-D-alanine (R05630, EC 2.7.8.13). Catalysed by phospho-N-acetylmuramoyl-pentapeptide-transferase: mraY (KW076_07200).
Undecaprenyl-diphospho-N-acetylmuramoyl-L-alanyl-D-glutamyl-meso-2,6-diaminopimeloyl-D-alanyl-D-alanine <=> Undecaprenyl-diphospho-N-acetylmuramoyl-(N-acetylglucosamine)-L-alanyl-D-glutamyl-meso-2,6-diaminopimeloyl-D-alanyl-D-alanine. Undecaprenyl-diphospho-N-acetylmuramoyl-L-alanyl-D-glutamyl-meso-2,6-diaminopimeloyl-D-alanyl-D-alanine + UDP-N-acetyl-alpha-D-glucosamine <=> Undecaprenyl-diphospho-N-acetylmuramoyl-(N-acetylglucosamine)-L-alanyl-D-glutamyl-meso-2,6-diaminopimeloyl-D-alanyl-D-alanine + UDP (R05032, EC 2.4.1.227). Catalysed by UDP-N-acetylglucosamine--N-acetylmuramyl-(pentapeptide) pyrophosphoryl-undecaprenol N-acetylglucosamine transferase: murG (KW076_07215).
Sucrose <=> D-Glucose + D-Fructose. Sucrose + H2O <=> D-Fructose + D-Glucose (R00801, EC 3.2.1.20). Catalysed by alpha-glucosidase: KW076_00935.
D-Glucuronolactone <=> D-Glucarate. D-Glucuronolactone + NAD+ + 2 H2O <=> D-Glucarate + NADH + H+ (R02957, EC 1.2.1.3). Catalysed by aldehyde dehydrogenase (NAD+): KW076_01415.
O-Succinyl-L-homoserine <=> 2-Oxobutanoate. O-Succinyl-L-homoserine + H2O <=> 2-Oxobutanoate + Succinate + Ammonia (R00999, EC 2.5.1.48). Catalysed by cystathionine gamma-synthase: KW076_03060, KW076_05225.
O-Succinyl-L-homoserine <=> L-Homocysteine. O-Succinyl-L-homoserine + Hydrogen sulfide <=> L-Homocysteine + Succinate (R01288, EC 2.5.1.48). Catalysed by cystathionine gamma-synthase: KW076_03060, KW076_05225.
Indole-3-acetaldehyde <=> Indole-3-acetate. Indole-3-acetaldehyde + NAD+ + H2O <=> Indole-3-acetate + NADH + H+ (R02678, EC 1.2.1.3). Catalysed by aldehyde dehydrogenase (NAD+): KW076_01415.
(Indol-3-yl)acetamide <=> Indole-3-acetate. (Indol-3-yl)acetamide + H2O <=> Indole-3-acetate + Ammonia (R03096, EC 3.5.1.4). Catalysed by amidase: KW076_01385.
Phenylacetyl-CoA <=> Phenylacetic acid. Phenylacetyl-CoA + H2O <=> Phenylacetic acid + CoA (R09840, EC 3.1.2.-). Catalysed by acyl-CoA thioesterase: KW076_02880, KW076_03785.
3-Oxoadipyl-CoA <=> 3-Oxoadipate. Succinyl-CoA + 3-Oxoadipate <=> Succinate + 3-Oxoadipyl-CoA (R02990, EC 2.8.3.6). Catalysed by 3-oxoadipate CoA-transferase, alpha subunit: KW076_03975; 3-oxoadipate CoA-transferase, beta subunit: KW076_03980.
3-Hydroxyanthranilate <=> Cinnavalininate. 2 3-Hydroxyanthranilate + 4 Oxygen <=> Cinnavalininate + 2 Superoxide + 2 Hydrogen peroxide + 2 H+ (R02670, EC 1.11.1.6). Catalysed by catalase: KW076_00840, KW076_12070.
Nicotinate D-ribonucleotide <=> Nicotinate. Nicotinate D-ribonucleotide + Diphosphate + ADP + Orthophosphate <=> Nicotinate + 5-Phospho-alpha-D-ribose 1-diphosphate + ATP + H2O + H+ (R01724, EC 6.3.4.21). Catalysed by nicotinate phosphoribosyltransferase: KW076_10115.
Nicotinate <=> Nicotinamide. Nicotinamide + H2O <=> Nicotinate + Ammonia (R01268, EC 3.5.1.19). Catalysed by nicotinamidase/pyrazinamidase: KW076_10120.
Nicotinate D-ribonucleotide <=> Deamino-NAD+. Deamino-NAD+ + H2O <=> AMP + Nicotinate D-ribonucleotide (R03004, EC 3.6.1.22). Catalysed by NAD+ diphosphatase: nudC (KW076_06575).
Nicotinate D-ribonucleotide <=> Nicotinate D-ribonucleoside. Nicotinate D-ribonucleotide + H2O <=> Nicotinate D-ribonucleoside + Orthophosphate (R03346, EC 3.1.3.5). Catalysed by 5'-nucleotidase: KW076_00120.
Nicotinate D-ribonucleoside <=> Nicotinate. Nicotinate D-ribonucleoside + Orthophosphate <=> Nicotinate + alpha-D-Ribose 1-phosphate + H+ (R02295, EC 2.4.2.1). Catalysed by purine-nucleoside phosphorylase: KW076_11475.
NAD+ <=> NADP+. ATP + NAD+ <=> ADP + NADP+ (R00104, EC 2.7.1.23). Catalysed by NAD+ kinase: KW076_06975.
NAD+ <=> Nicotinamide. NAD+ + Histone N6-acetyl-L-lysine + H2O <=> Nicotinamide + Histone-L-lysine + O-Acetyl-ADP-ribose + H+ (R10633, EC 2.3.1.286). Catalysed by NAD-dependent protein deacetylase/lipoamidase: KW076_11260.
NAD+ <=> Nicotinamide. NAD+ + Protein N6-acetyl-L-lysine + H2O <=> Nicotinamide + Protein lysine + O-Acetyl-ADP-ribose + H+ (R10634, EC 2.3.1.286). Catalysed by NAD-dependent protein deacetylase/lipoamidase: KW076_11260.
